One subsystem of SRR9220657.asm1 (Gibbons-Lab/2021_microbiome_course_data), a genome-scale metabolic model of an organism or community that the file does not name: 14 reactions and 22 genes.
The model file names no subsystems; reactions are grouped by the subsystem or pathway that their identifiers have in BiGG, VMH, KEGG or MetaCyc, so a group may be only a fragment of its pathway.

reaction | equation | compartment | EC | gene rule | PMID
Alcohol dehydrogenase (butanol) NADP depnedent | Butanol + Nicotinamide adenine dinucleotide phosphate -> Butanal + H+ + Nicotinamide adenine dinucleotide phosphate - reduced | cytosol | 1.1.1.-, 1.1.1.1, 1.1.1.188, 1.1.1.2, 1.1.1.21 | k141_6_20 | -
Butanol synthase | Butanal + H+ + Nicotinamide adenine dinucleotide - reduced <-> 1-Butanol + Nicotinamide adenine dinucleotide | cytosol | 1.1.1.- | k141_116_11 or k141_183_8 or k141_27_61 or k141_6_20 or k141_88_166 or k141_94_16 | -
Butanol synthase (NADPH) | Butanal + H+ + Nicotinamide adenine dinucleotide phosphate - reduced -> 1-Butanol + Nicotinamide adenine dinucleotide phosphate | cytosol | 1.1.1.-, 1.1.1.1, 1.1.1.188, 1.1.1.2, 1.1.1.21 | k141_122_45 or k141_6_20 | -
3-HYDROXYBUTYRATE-DEHYDROGENASE-RXN | (R)-3-Hydroxybutanoate + Nicotinamide adenine dinucleotide <-> Acetoacetate + H+ + Nicotinamide adenine dinucleotide - reduced | cytosol | 1.1.1.30 | k141_10_74 | -
BNOCA | Butanoyl-CoA + H+ + Nicotinamide adenine dinucleotide phosphate - reduced -> Butanal + Coenzyme A + Nicotinamide adenine dinucleotide phosphate | cytosol | - | k141_6_20 | -
Butyryl-coA reductase (NADH) | Butanoyl-CoA + H+ + Nicotinamide adenine dinucleotide - reduced -> Butanal + Coenzyme A + Nicotinamide adenine dinucleotide | cytosol | 1.2.1.10, 1.2.1.57, 1.2.1.87 | k141_6_20 | -
R R  butanediol dehydrogenase | R R 2 3 Butanediol + Nicotinamide adenine dinucleotide <-> R Acetoin + H+ + Nicotinamide adenine dinucleotide - reduced | cytosol | 1.1.1.4 | k141_117_120 or k141_183_162 or k141_27_59 or k141_5_32 or k141_92_38 | -
Acetoin dehydrogenase | R Acetoin + Nicotinamide adenine dinucleotide -> Diacetyl + H+ + Nicotinamide adenine dinucleotide - reduced | cytosol | 1.1.1.303 | k141_10_74 or k141_183_8 | -
ACTD_1 | Diacetyl + Nicotinamide adenine dinucleotide - reduced + H+ -> R Acetoin + Nicotinamide adenine dinucleotide | cytosol | - | k141_108_3 | -
Acetoin dehydrogenase | R Acetoin + Nicotinamide adenine dinucleotide phosphate -> Diacetyl + H+ + Nicotinamide adenine dinucleotide phosphate - reduced | cytosol | - | k141_10_74 or k141_183_8 | -
SAOR | Diacetyl + Nicotinamide adenine dinucleotide - reduced + H+ -> S-acetoin + Nicotinamide adenine dinucleotide | cytosol | - | k141_108_3 | -
AAAN | Acetaldehyde + Acetyl-CoA + H+ + Nicotinamide adenine dinucleotide - reduced <-> S-acetoin + Coenzyme A + Nicotinamide adenine dinucleotide | cytosol | - | k141_116_132 | -
HCO3 equilibration reaction | CO2 + H2O <-> H+ + Bicarbonate | cytosol | 4.2.1.1 | k141_117_289 or k141_56_148 or k141_59_30 (can also be spontaneous) | -
HMGL_2 | Hydroxymethylglutaryl CoA -> Acetoacetate + Acetyl-CoA | cytosol | - | k141_117_203 or k141_121_5 or k141_151_15 or k141_88_65 | -

Subsystem: Butanoate metabolism